One subsystem of Latilactobacillus_curvatus_ELA214388_testmultiplegenomes (TheMEMOLab/SalmonMicrobialGenomeAtlas_SMGA), a genome-scale metabolic model of Latilactobacillus curvatus: 14 reactions and 12 genes.

1. Deoxyribokinase, EC 2.7.1.15
   ATP + 2-deoxy-D-ribose -> 2-deoxy-D-ribose 5-phosphate(2-) + ADP + H+  (cytosol)
   Genes: Latilactobacillus_curvatus_ELA214388__testmultiplegenomes.RAST.CDS.1488

2. Glucose 6-Phosphate Dehydrogenase, EC 1.1.1.363, 1.1.1.49
   D-Glucose 6-phosphate + NADP+ <-> 6-phospho-D-glucono-1,5-lactone + H+ + NADPH  (cytosol)
   Genes: Latilactobacillus_curvatus_ELA214388__testmultiplegenomes.RAST.CDS.1324

3. 6-Phosphogluconolactonase, EC 3.1.1.31
   6-phospho-D-glucono-1,5-lactone + H2O -> 6-Phospho-D-gluconate + H+  (cytosol)
   Genes: Latilactobacillus_curvatus_ELA214388__testmultiplegenomes.RAST.CDS.1226

4. Phosphogluconate Dehydrogenase, EC 1.1.1.351, 1.1.1.44
   6-Phospho-D-gluconate + NADP+ -> CO2 + NADPH + D-ribulose 5-phosphate(2-)  (cytosol)
   Genes: (Latilactobacillus_curvatus_ELA214388__testmultiplegenomes.RAST.CDS.217 or Latilactobacillus_curvatus_ELA214388__testmultiplegenomes.RAST.CDS.1380) or (Latilactobacillus_curvatus_ELA214388__testmultiplegenomes.RAST.CDS.217 or Latilactobacillus_curvatus_ELA214388__testmultiplegenomes.RAST.CDS.1380)

5. Ribulose 5-Phosphate 3-Epimerase, EC 5.1.3.1
   D-ribulose 5-phosphate(2-) <-> D-xylulose 5-phosphate(2-)  (cytosol)
   Genes: Latilactobacillus_curvatus_ELA214388__testmultiplegenomes.RAST.CDS.968

6. D-Xylulose 5-phosphate D-glyceraldehyde-3-phosphate-lyase
   phosphate + D-xylulose 5-phosphate(2-) -> Acetyl phosphate + Glyceraldehyde 3-phosphate + H2O  (cytosol)
   Genes: Latilactobacillus_curvatus_ELA214388__testmultiplegenomes.RAST.CDS.1383

7. Transaldolase, EC 2.2.1.2
   Glyceraldehyde 3-phosphate + Sedoheptulose 7-phosphate <-> D-Erythrose 4-phosphate + D-Fructose 6-phosphate  (cytosol)

8. Sedoheptulose 1,7-bisphosphate D-glyceraldehyde-3-phosphate-lyase, EC 4.1.2, 4.1.2.13
   Sedoheptulose 1,7-bisphosphate <-> Dihydroxyacetone phosphate + D-Erythrose 4-phosphate  (cytosol)
   Genes: Latilactobacillus_curvatus_ELA214388__testmultiplegenomes.RAST.CDS.80

9. Ribose-5-Phosphate Isomerase, EC 5.3.1.6
   alpha-D-Ribose 5-phosphate <-> D-ribulose 5-phosphate(2-)  (cytosol)
   Genes: Latilactobacillus_curvatus_ELA214388__testmultiplegenomes.RAST.CDS.1359

10. phosphogluconate dehydrogenase, NAD-dependent
   6-Phospho-D-gluconate + NAD+ -> CO2 + NADH + D-ribulose 5-phosphate(2-)  (cytosol)
   Genes: Latilactobacillus_curvatus_ELA214388__testmultiplegenomes.RAST.CDS.217 or Latilactobacillus_curvatus_ELA214388__testmultiplegenomes.RAST.CDS.1380

11. gluconokinase, EC 2.7.1.12
   ATP + D-gluconate -> 6-Phospho-D-gluconate + ADP + H+  (cytosol)
   Genes: Latilactobacillus_curvatus_ELA214388__testmultiplegenomes.RAST.CDS.1379

12. ATPSedoheptulose 7-phosphate 1-phosphotransferase, EC 2.7.1, 2.7.1.11
   ATP + Sedoheptulose 7-phosphate -> ADP + H+ + Sedoheptulose 1,7-bisphosphate  (cytosol)
   Genes: Latilactobacillus_curvatus_ELA214388__testmultiplegenomes.RAST.CDS.781

13. Ribokinase, EC 2.7.1.15
   ATP + D-ribose -> ADP + H+ + alpha-D-Ribose 5-phosphate  (cytosol)
   Genes: Latilactobacillus_curvatus_ELA214388__testmultiplegenomes.RAST.CDS.1488

14. Phosphoribosylpyrophosphate Synthetase, EC 2.7.6.1
   ATP + alpha-D-Ribose 5-phosphate <-> AMP + H+ + 5-Phospho-alpha-D-ribose 1-diphosphate  (cytosol)
   Genes: Latilactobacillus_curvatus_ELA214388__testmultiplegenomes.RAST.CDS.2036

Genes: Latilactobacillus_curvatus_ELA214388__testmultiplegenomes.RAST.CDS.1488, Latilactobacillus_curvatus_ELA214388__testmultiplegenomes.RAST.CDS.80, Latilactobacillus_curvatus_ELA214388__testmultiplegenomes.RAST.CDS.1324, Latilactobacillus_curvatus_ELA214388__testmultiplegenomes.RAST.CDS.217, Latilactobacillus_curvatus_ELA214388__testmultiplegenomes.RAST.CDS.1380, Latilactobacillus_curvatus_ELA214388__testmultiplegenomes.RAST.CDS.1379, Latilactobacillus_curvatus_ELA214388__testmultiplegenomes.RAST.CDS.781, Latilactobacillus_curvatus_ELA214388__testmultiplegenomes.RAST.CDS.1226, Latilactobacillus_curvatus_ELA214388__testmultiplegenomes.RAST.CDS.2036, Latilactobacillus_curvatus_ELA214388__testmultiplegenomes.RAST.CDS.968, Latilactobacillus_curvatus_ELA214388__testmultiplegenomes.RAST.CDS.1359, Latilactobacillus_curvatus_ELA214388__testmultiplegenomes.RAST.CDS.1383

Subsystem: Pentose phosphate pathway